One subsystem of AGORA2 Salmonella enterica subsp enterica serovar Newport str CVM 35202, a genome-scale metabolic model of Salmonella enterica subsp enterica serovar Newport str CVM 35202, version 2.01: 5 reactions and 7 genes.

- Dimethylallyl diphosphate + Isopentenyl diphosphate → Geranyl diphosphate + Diphosphate in the cytosol. Dimethylallyltranstransferase (EC 2.5.1.1), encoded by (SEEN202_RS33495 or WP_001047354.1) and (WP_000348074.1 or SEEN202_RS46565) and unknown genes. Rhea 22411; KEGG R01658; MetaNetX MNXR97512.
- Geranyl diphosphate + Isopentenyl diphosphate → Farnesyl diphosphate + Diphosphate in the cytosol. Geranyltranstransferase (EC 2.5.1.10), encoded by ((SEEN202_RS46565 or WP_000348074.1) and unknown genes and (WP_001047354.1 or SEEN202_RS33495)) or (SEEN202_RS46565 or WP_000348074.1). Rhea 19364; KEGG R02003; MetaNetX MNXR99634.
- Farnesyl diphosphate + Isopentenyl diphosphate → 2-trans,6-trans,10-trans-geranylgeranyl diphosphate(3-) + Diphosphate in the cytosol. Farnesyltranstransferase (EC 2.5.1.29), encoded by SEEN202_RS33495 or WP_001047354.1. MetaNetX MNXR55435.
- Farnesyl diphosphate + Isopentenyl diphosphate → Diphosphate + trans,trans,cis-Geranylgeranyl diphosphate in the cytosol. Farnesyltranstransferase (Trans, Trans, Cis-Geranylgeranyl Diphosphate-Generating) (EC 2.5.1.-), encoded by SEEN202_RS42915. MetaNetX MNXR99666.
- proton + Nicotinamide adenine dinucleotide - reduced + O2 + squalene → (S)-2,3-epoxysqualene + Water + Nicotinamide adenine dinucleotide in the cytosol. Squalene epoxidase (nad[c]), encoded by WP_000007297.1 or WP_000826825.1. MetaNetX MNXR4898.

Subsystem: Cholesterol metabolism